AGORA2 Staphylococcus epidermidis NIH06004: Aminosugar metabolism
Organism: Staphylococcus epidermidis NIH06004
13 reactions and 19 genes.

- N-acetyl-D-glucosamine 6-phosphate(2-) <-> N-Acetyl-D-glucosamine 1-phosphate in the cytosol. Phosphoacetylglucosamine Mutase (EC 5.4.2.3), encoded by HMPREF1389_RS00955 or WP_002495578.1.
- N-Acetyl-D-glucosamine 1-phosphate + H+ + UTP -> Diphosphate + UDP-N-acetyl-alpha-D-glucosamine(2-) in the cytosol. UDP-N-Acetylglucosamine Diphosphorylase (EC 2.7.7.23), encoded by 1155134.3.2347_5_4.peg.
- UDP-N-acetyl-alpha-D-glucosamine(2-) <-> UDP-N-acetyl-D-mannosamine in the cytosol. UDP-N-acetylglucosamine 2-epimerase (EC 5.1.3.14), encoded by HMPREF1389_RS01075 or WP_002457123.1.
- UDP-N-acetyl-D-mannosamine + Undecaprenyl diphospho N-acetyl-glucosamine <-> N-Acetyl-beta-D-mannosaminyl-1,4-N-acetyl-D- glucosaminyldiphosphoundecaprenol + H+ + UDP in the cytosol. beta-1,4-N-acetylmannosaminyltransferase (EC 2.4.1.187), encoded by WP_002495310.1 or HMPREF1389_RS05040.
- H2O + UDP-N-acetyl-alpha-D-glucosamine(2-) <-> N-acetyl-D-mannosamine + H+ + UDP in the cytosol. UDP-N-acetyl-D-glucosamine 2-epimerase (Hydrolysis) (EC 3.2.1.183, 5.1.3.14, 5.1.3.7), encoded by HMPREF1389_RS01075 or WP_002457123.1.
- N-acetyl-D-mannosamine + H2O + Phosphoenolpyruvate -> N-acetylneuraminate + phosphate in the cytosol. N-acetylneuraminate synthase (EC 2.5.1.56, 4.1.3.19), encoded by WP_002469576.1.
- UDP-N-acetyl-alpha-D-glucosamine(2-) <-> UDP-N-acetyl-D-galactosamine(2-) in the cytosol. UDP-N-Acetylglucosamine 4-Epimerase (EC 5.1.3.7), encoded by EQW00_RS11050 [WP_001832307.1] or HMPREF1389_RS00565.
- Phosphoenolpyruvate + UDP-N-acetyl-alpha-D-glucosamine(2-) <-> phosphate + UDP-N-acetyl-3-O-(1-carboxyvinyl)-D-glucosamine in the cytosol. UDP-N-acetylglucosamine 1-carboxyvinyltransferase (EC 2.5.1.7), encoded by HMPREF1389_RS01015 or HMPREF1389_RS01130 or murA [WP_001829978.1] or WP_002457128.1.
- N-acetyl-D-mannosamine 6-phosphate(2-) + H2O + Phosphoenolpyruvate -> N-Acetylneuraminate 9-phosphate + phosphate in the cytosol. N-Acetylneuraminate 9-Phosphate Pyruvate-Lyase (Pyruvate-Phosphorylating) (EC 2.5.1.57), encoded by WP_002469576.1.
- N-acetyl-D-glucosamine 6-phosphate(2-) + H2O -> Acetate + D-Glucosamine 6-phosphate in the cytosol. N-Acetylglucosamine-6-Phosphate Deacetylase (EC 3.5.1.25), encoded by nagA [WP_001830343.1] or HMPREF1389_RS05335.
- D-Glucosamine 6-phosphate + H2O -> D-Fructose 6-phosphate + Ammonium in the cytosol. Glucosamine-6-Phosphate Deaminase (EC 3.5.99.6), encoded by nagB [WP_001832077.1] or HMPREF1389_RS04695.
- D-Fructose 6-phosphate + L-glutamine -> D-Glucosamine 6-phosphate + L-glutamate in the cytosol. Glutamine-Fructose-6-Phosphate Transaminase (EC 2.6.1.16), encoded by 1155134.3.2324.peg.
- UDP-glucosamine <-> UDP-galactosamine in the cytosol. UDPglucosamine 4-epimerase, encoded by EQW00_RS11050 [WP_001832307.1] or HMPREF1389_RS00565.

Genes: HMPREF1389_RS00955, WP_002495578.1, WP_002469576.1, nagA, HMPREF1389_RS05335, EQW00_RS11050, HMPREF1389_RS00565, nagB, HMPREF1389_RS04695, 1155134.3.2324.peg, WP_002495310.1, HMPREF1389_RS05040, HMPREF1389_RS01075, WP_002457123.1, HMPREF1389_RS01015, HMPREF1389_RS01130, murA, WP_002457128.1, 1155134.3.2347_5_4.peg